Nucleotide Metabolism in an organism or community that the file does not name
Subsystem of SRR9221964.asm1 (Gibbons-Lab/2021_microbiome_course_data), a genome-scale metabolic model of an organism or community that the file does not name. It holds 51 reactions and 24 genes.
The model file names no subsystems; reactions are grouped by the subsystem or pathway that their identifiers have in BiGG, VMH, KEGG or MetaCyc, so a group may be only a fragment of its pathway.

1. Adenylate kinase (Inorganic triphosphate), EC 2.7.4.3
   AMP + Inorganic triphosphate ⇌ ADP + Diphosphate  (cytosol)
   Genes: k141_1803_96

2. Adenylate kinase (Inorganic triphosphate)
   AMP + Inorganic triphosphate ⇌ ADP + Diphosphate  (cytosol)
   Genes: k141_1803_96

3. NCAIR synthetase and NCAIR mutase
   5-amino-1-(5-phospho-D-ribosyl)imidazole + ATP + Bicarbonate → 5-amino-1-(5-phospho-D-ribosyl)imidazole-4-carboxylate + ADP + H+ + Phosphate  (cytosol)
   Genes: k141_1484_10 and k141_1484_11

4. Aspartate carbamoyltransferase
   L-Aspartate + Carbamoyl phosphate → N-Carbamoyl-L-aspartate + H+ + Phosphate  (cytosol)
   Genes: k141_1326_36

5. ATP pyridoxal 5'-phosphotransferase
   ATP + Pyridoxamine → ADP + Pyridoxamine 5'-phosphate + H+  (cytosol)
   Genes: k141_1680_9

6. DTTP cytidine 5'-phosphotransferase
   Cytidine + DTTP ⇌ CMP + DTDP + H+  (cytosol)
   Genes: k141_1307_28

7. NAD kinase dTTP
   DTTP + Nicotinamide adenine dinucleotide ⇌ DTDP + Nicotinamide adenine dinucleotide phosphate + H+  (cytosol)
   Genes: k141_186_2

8. CMP deaminase, EC 3.5.4.12
   CMP + H2O + H+ → Ammonium + UMP  (cytosol)
   Genes: k141_1105_68 or k141_1326_83

9. CTP synthase  NH3, EC 6.3.4.2
   ATP + Ammonium + UTP → ADP + CTP + 2 H+ + Phosphate  (cytosol)
   Genes: k141_1675_1 or k141_1803_1

10. Cytidine kinase (ATP)
   ATP + Cytidine → ADP + CMP + H+  (cytosol)
   Genes: k141_1307_28

11. Cytidine kinase (GTP)
   Cytidine + GTP → CMP + GDP + H+  (cytosol)
   Genes: k141_1307_28

12. Cytidylate kinase (dCMP,dGTP)
   Cytidine + DGTP ⇌ CMP + DGDP + H+  (cytosol)
   Genes: k141_1307_28

13. DATP cytidine 5'-phosphotransferase
   Cytidine + DATP → CMP + DADP + H+  (cytosol)
   Genes: k141_1307_28

14. Deoxyadenosine kinase
   ATP + Deoxyadenosine → ADP + DAMP + H+  (cytosol)
   Genes: k141_1326_80 or k141_1326_81

15. DATP uridine 5'-phosphotransferase
   DATP + Uridine → DADP + UMP + H+  (cytosol)
   Genes: k141_1307_28

16. DCTP cytidine 5'-phosphotransferase
   Cytidine + DCTP → CMP + DCDP + H+  (cytosol)
   Genes: k141_1307_28

17. ATP deoxyguanosine 5'-phosphotransferase
   ATP + Deoxyguanosine → ADP + DGMP + H+  (cytosol)
   Genes: k141_1326_80 or k141_1326_81

18. DGTP uridine 5'-phosphotransferase
   DGTP + Uridine → DGDP + UMP + H+  (cytosol)
   Genes: k141_1307_28

19. Dihydoorotic acid dehydrogenase NAD
   (S)-Dihydroorotate + Nicotinamide adenine dinucleotide → H+ + Nicotinamide adenine dinucleotide - reduced + Orotate  (cytosol)
   Genes: k141_1819_1 or (k141_1326_40 and k141_1326_41)

20. Deoxyribokinase
   ATP + Deoxyribose → 2-Deoxy-D-ribose 5-phosphate + ADP + H+  (cytosol)
   Genes: k141_1105_102

21. DTTP uridine 5'-phosphotransferase
   DTTP + Uridine → DTDP + UMP + H+  (cytosol)
   Genes: k141_1307_28

22. DUTP cytidine 5'-phosphotransferase
   Cytidine + DUTP → CMP + DUDP + H+  (cytosol)
   Genes: k141_1307_28

23. DUTP uridine 5'-phosphotransferase
   DUTP + Uridine → DUDP + UMP + H+  (cytosol)
   Genes: k141_1307_28

24. Glutamyl-tRNA synthetase
   ATP + L-Glutamate + TRNA (Glu) → AMP + L-Glutamyl-tRNA(Glu) + Diphosphate  (cytosol)
   Genes: k141_1803_50

25. 5-Methylcytosine aminohydrolase, EC 3.5.4.1
   5-Methylcytosine + H2O + H+ → Ammonium + Thymine  (cytosol)
   Genes: k141_1326_83

26. Nucleoside triphosphate pyrophosphorylase (ditp)
   DITP(4-) + H2O → DIMP C10H12N4O7P + Diphosphate + H+  (cytosol)
   Genes: k141_698_13

27. Nucleoside triphosphate pyrophosphorylase (xtp)
   H2O + XTP → Diphosphate + Xanthosine 5'-phosphate + H+  (cytosol)
   Genes: k141_698_13

28. Nucleoside triphosphate pyrophosphorylase (dgtp)
   DGTP + H2O → DGMP + Diphosphate + H+  (cytosol)
   Genes: k141_698_13

29. Nucleoside triphosphate pyrophosphorylase (gtp)
   GTP + H2O → GMP + Diphosphate + H+  (cytosol)
   Genes: k141_698_13

30. Nucleoside triphosphate pyrophosphorylase (utp)
   H2O + UTP → Diphosphate + UMP + H+  (cytosol)
   Genes: k141_698_13

31. Nucleoside triphosphate pyrophosphorylase (itp)
   H2O + ITP → IMP + Diphosphate + H+  (cytosol)
   Genes: k141_698_13

32. Purine-nucleoside phosphorylase (Adenosine)
   Adenosine + Phosphate ⇌ Adenine + Alpha-D-Ribose 1-phosphate  (cytosol)
   Genes: k141_1148_176

33. Purine-nucleoside phosphorylase (Deoxyadenosine)
   Deoxyadenosine + Phosphate ⇌ 2-Deoxy-D-ribose 1-phosphate + Adenine  (cytosol)
   Genes: k141_1148_176

34. Deoxyuridine phosphorylase
   Deoxyuridine + Phosphate ⇌ 2-Deoxy-D-ribose 1-phosphate + Uracil  (cytosol)
   Genes: k141_1148_163 or k141_1148_176

35. Purine-nucleoside phosphorylase (Deoxyguanosine)
   Deoxyguanosine + Phosphate ⇌ 2-Deoxy-D-ribose 1-phosphate + Guanine  (cytosol)
   Genes: k141_1148_176

36. Purine-nucleoside phosphorylase (Deoxyinosine)
   Deoxyinosine + Phosphate ⇌ 2-Deoxy-D-ribose 1-phosphate + Hypoxanthine  (cytosol)
   Genes: k141_1148_176

37. Purine-nucleoside phosphorylase (Inosine)
   Inosine + Phosphate ⇌ Hypoxanthine + Alpha-D-Ribose 1-phosphate  (cytosol)
   Genes: k141_1148_176

38. Purine-nucleoside phosphorylase (Xanthosine)
   Phosphate + Xanthosine ⇌ Alpha-D-Ribose 1-phosphate + Xanthine  (cytosol)
   Genes: k141_1148_176

39. Pyrimidine-nucleoside phosphorylase (cytosine)
   Cytidine + Phosphate ⇌ Cytosine + Alpha-D-Ribose 1-phosphate  (cytosol)
   Genes: k141_1148_163

40. Purine-nucleoside phosphorylase (Guanosine)
   Guanosine + Phosphate → Guanine + Alpha-D-Ribose 1-phosphate  (cytosol)
   Genes: k141_1148_176

41. Pyrimidine-nucleoside phosphorylase (uracil)
   Phosphate + Uridine → Alpha-D-Ribose 1-phosphate + Uracil  (cytosol)
   Genes: k141_1148_163

42. Thymidine kinase (ATP:thymidine)
   ATP + Thymidine → ADP + DTMP + H+  (cytosol)
   Genes: k141_1326_75

43. UTP cytidine 5'-phosphotransferase
   Cytidine + UTP → CMP + UDP + H+  (cytosol)
   Genes: k141_1307_28

44. DCTP uridine 5'-phosphotransferase
   DCTP + Uridine → DCDP + UMP + H+  (cytosol)
   Genes: k141_1307_28

45. UTP uridine 5'-phosphotransferase
   Uridine + UTP → UDP + UMP + H+  (cytosol)
   Genes: k141_1307_28

46. Uridine kinase (ATP:Uridine)
   ATP + Uridine → ADP + UMP + H+  (cytosol)
   Genes: k141_1307_28

47. Uridine kinase (GTP:Uridine)
   GTP + Uridine → GDP + UMP + H+  (cytosol)
   Genes: k141_1307_28

48. Uridine kinase (ITP:Uridine)
   ITP + Uridine → IDP + UMP + H+  (cytosol)
   Genes: k141_1307_28

49. ITP cytidine 5'-phosphotransferase
   Cytidine + ITP → CMP + IDP + H+  (cytosol)
   Genes: k141_1148_145

50. Deoxyuridine kinase (ATP:Deoxyuridine)
   ATP + Deoxyuridine → ADP + DUMP + H+  (cytosol)
   Genes: k141_1326_75

51. 5'-nucleotidase (dUMP)
   DUMP + H2O → Deoxyuridine + Phosphate  (cytosol)
   Genes: k141_1326_75 or k141_1990_83

Genes: k141_1803_96, k141_1484_10, k141_1484_11, k141_1326_36, k141_1680_9, k141_1307_28, k141_1105_68, k141_1326_83, k141_1675_1, k141_1803_1, k141_1326_80, k141_1326_81, k141_1819_1, k141_1326_40, k141_1326_41, k141_1105_102, k141_1326_75, k141_1148_163, k141_1148_176, k141_1803_50, k141_186_2, k141_1990_83, k141_698_13, k141_1148_145